ec042 (PaulineGHG/aucomana): L-arginine biosynthesis I (via L-ornithine)
Organism: an organism or community that the file does not name
4 reactions and 7 genes.

1. carbamoyl-phosphate synthase (CARBPSYN-RXN)
   2 ATP + hydrogencarbonate + L-glutamine + H2O -> L-glutamate + carbamoyl phosphate + 2 ADP + phosphate + 2 H+  (cytosol)
   Genes: (EC042_0034) or (EC042_0035)

2. ornithine carbamoyltransferase subunit I (ORNCARBAMTRANSFER-RXN)
   L-ornithine + carbamoyl phosphate <-> H+ + L-citrulline + phosphate  (cytosol)
   Genes: (EC042_4729) or (EC042_3081)

3. argininosuccinate synthetase (ARGSUCCINSYN-RXN)
   L-aspartate + ATP + L-citrulline -> diphosphate + AMP + H+ + L-arginino-succinate  (cytosol)
   Genes: EC042_3463

4. argininosuccinate lyase (ARGSUCCINLYA-RXN)
   L-arginino-succinate <-> fumarate + L-arginine  (cytosol)
   Genes: (EC042_4393) or (EC042_4335)